Pathway: Bacterial secretion system - Lysobacter antibioticus 76
KEGG pathway lab03070
Organism: Lysobacter antibioticus 76 (Prokaryotes > Bacteria > other Gammaproteobacteria > Lysobacter)
The steps and any description are KEGG's general ones. This genome's genes are matched to them by orthology.
Class: Environmental Information Processing > Membrane transport

Genes
* LA76x_4265: type I secretion outer membrane, TolC family protein [K12340]
* LA76x_1996: type I secretion membrane fusion, HlyD family protein [K11003]
* hlyB (LA76x_1995): alpha-hemolysin translocation ATP-binding protein hlyB [K11004]
* LA76x_4794: type III secretion apparatus lipoprotein, YscJ/HrcJ family [K03222]
* epaP (LA76x_4804): type III secretion apparatus protein, YscR/HrcR family [K03226]
* LA76x_4805: type III secretion, HrpO family protein [K03227]
* epaR (LA76x_4806): type III secretion apparatus protein SpaR/YscT/HrcT [K03228]
* LA76x_4807: type III secretion, YscU/HrpY family protein [K03229]
* LA76x_4798: type III secretion, HrcV family protein [K03230]
* LA76x_4791: putative ATP synthase yscN [K03224; EC 7.4.2.8]
* epaO (LA76x_4803): type III secretion apparatus protein, YscQ/HrcQ family [K03225]
* LA76x_4792: flagellar assembly FliH family protein [K03223]
* gspD (LA76x_1135): type II secretion system protein D [K02453]
* LA76x_1126: type II secretion system (T2SS), F family protein [K02455]
* gspG (LA76x_1127): type II secretion system protein G [K02456]
* LA76x_1128: type II transport GspH family protein [K02457]
* LA76x_1129: prepilin-type N-terminal cleavage/methylation domain protein [K02458]
* LA76x_1130: prepilin-type N-terminal cleavage/methylation domain protein [K02459]
* LA76x_1131: type II secretion system (T2SS), K family protein [K02460]
* LA76x_1132: fimbrial assembly family protein [K02461]
* LA76x_1133: type II secretion system (T2SS), M subtype b family protein [K02462]
* gspE (LA76x_1125): type II secretion system protein E [K02454; EC 7.4.2.8]
* secD (LA76x_1805): protein-export membrane protein SecD [K03072]
* secF (LA76x_1806): protein-export membrane protein SecF [K03074]
* secE (LA76x_3943): preprotein translocase, SecE subunit [K03073]
* secG (LA76x_2988): preprotein translocase, SecG subunit [K03075]
* secY (LA76x_3908): preprotein translocase, SecY subunit [K03076]
* yajC (LA76x_1804): preprotein translocase, YajC subunit [K03210]
* yidC (LA76x_5201): membrane protein insertase, YidC/Oxa1 family, N-terminal domain [K03217]
* secA (LA76x_1183): preprotein translocase, SecA subunit [K03070; EC 7.4.2.8]
* ftsY (LA76x_1783): signal recognition particle-docking protein FtsY [K03110]
* secB (LA76x_4722): protein-export chaperone SecB [K03071]
* ffh (LA76x_2012): signal recognition particle protein [K03106; EC 3.6.5.4]
* tatA (LA76x_0141): twin arginine-targeting translocase, TatA/E family protein [K03116]
* tatB (LA76x_0142): twin arginine-targeting protein translocase TatB [K03117]
* tatC (LA76x_0143): twin arginine-targeting protein translocase TatC [K03118]
* LA76x_2402: transglycosylase SLT domain protein [K03194]
* LA76x_2403: trbC/VIRB2 family protein [K03197]
* LA76x_2404: type IV secretory pathway, VirB3-like family protein [K03198]
* LA76x_2399: conjugal transfer family protein [K03204]
* LA76x_0699: trbL/VirB6 plasmid conjugal transfer family protein [K03201]
* LA76x_2409: trbL/VirB6 plasmid conjugal transfer family protein [K03201]
* LA76x_4985: trbL/VirB6 plasmid conjugal transfer family protein [K03201]
* LA76x_5117: trbL/VirB6 plasmid conjugal transfer family protein [K03201]
* LA76x_2398: virB8 family protein [K03203]
* LA76x_2400: bacterial conjugation TrbI-like family protein [K03195]
* virB4 (LA76x_2406): type IV secretion system protein virB4 [K03199; EC 7.4.2.8]
* virB11 (LA76x_2401): P-type DNA transfer ATPase VirB11 [K03196; EC 7.4.2.8]
* LA76x_2422: type IV secretory system Conjugative DNA transfer family protein [K03205; EC 7.4.2.8]
